Pantothenate and CoA biosynthesis in Lactobacillus fermentum (strain CECT 5716)
Subsystem of Path2Models BMID000000142065, a genome-scale metabolic model of Lactobacillus fermentum (strain CECT 5716). It holds 9 reactions and 6 genes.
The model assigns no subsystems; reactions are grouped by the KEGG pathway of their KEGG reaction, so a group may be only a fragment of its pathway. Arrows are two-way because the pipeline did not curate directions.

1. L-Valine:2-oxoglutarate aminotransferase (MNXR32586_i), EC 2.6.1.42, 2.6.1.6
   3-methyl-2-oxobutanoate + L-glutamate <=> L-valine zwitterion + 2-oxoglutarate  (intracellular)
   Genes: LC40_0245

2. pyruvate:pyruvate acetaldehydetransferase (decarboxylating) (MNXR392_i), EC 2.2.1.6, 4.1.3.18
   H(+) + 2 pyruvate <=> CO(2) + 2-acetyllactate  (intracellular)
   Genes: LC40_0670

3. N-[(R)-4'-Phosphopantothenoyl]-L-cysteine carboxy-lyase (MNXR4382_i), EC 4.1.1.36
   H(+) + N-[(R)-4-phosphonatopantothenoyl]-L-cysteinate <=> CO(2) + D-pantetheine 4'-phosphate  (intracellular)
   Genes: LC40_0813

4. ATP:pantothenate 4'-phosphotransferase (MNXR5843_i), EC 2.7.1.33, 2.7.1.34
   H(+) + D-pantetheine 4'-phosphate + ADP <=> pantetheine + ATP  (intracellular)
   Genes: LC40_1043

5. (R)-Pantoate:NADP+ 2-oxidoreductase (MNXR1788_i), EC 1.1.1.169
   H(+) + NADPH + 2-dehydropantoate <=> NADP(+) + (R)-pantoate  (intracellular)
   Genes: LC40_0240 or LC40_0502

6. ATP:pantothenate 4'-phosphotransferase (MNXR15661_i), EC 2.7.1.33
   H(+) + N-[(R)-4-phosphonatopantothenoyl]-L-cysteinate + ADP <=> ATP + N-[(R)-pantothenoyl]-L-cysteinate  (intracellular)
   Genes: LC40_1043

7. (R)-4'-Phosphopantothenate:L-cysteine ligase (MNXR4401_i), EC 6.3.2.5
   H(+) + diphosphate(3-) + AMP + N-[(R)-4-phosphonatopantothenoyl]-L-cysteinate <=> ATP + (R)-4'-phosphopantothenate + L-cysteine zwitterion  (intracellular)
   Genes: LC40_0813

8. (R)-4'-Phosphopantothenate:L-cysteine ligase (MNXR4400_i), EC 6.3.2.5
   (R)-4'-phosphopantothenate + L-cysteine zwitterion + CTP(3-) <=> H(+) + diphosphate(3-) + CMP + N-[(R)-4-phosphonatopantothenoyl]-L-cysteinate  (intracellular)
   Genes: LC40_0813

9. ATP:pantothenate 4'-phosphotransferase (MNXR4362_i), EC 2.7.1.33
   H(+) + (R)-4'-phosphopantothenate + ADP <=> ATP + (R)-pantothenate  (intracellular)
   Genes: LC40_1043

Genes: LC40_0245, LC40_0670, LC40_1043, LC40_0813, LC40_0240, LC40_0502